One subsystem of AGORA2 Acinetobacter baumannii AB TG19617, a genome-scale metabolic model of Acinetobacter baumannii AB TG19617, version 2.01: 3 reactions and 2 genes.

1. Dimethylallyltranstransferase, EC 2.5.1.1
   Dimethylallyl diphosphate + Isopentenyl diphosphate → Geranyl diphosphate + Diphosphate  (cytosol)
   Genes: unknown gene and B770_RS0116655 and unknown genes

2. Geranyltranstransferase, EC 2.5.1.10
   Geranyl diphosphate + Isopentenyl diphosphate → Farnesyl diphosphate + Diphosphate  (cytosol)
   Genes: unknown gene and B770_RS0116655 and unknown genes

3. Farnesyltranstransferase (Trans, Trans, Cis-Geranylgeranyl Diphosphate-Generating), EC 2.5.1.-
   Farnesyl diphosphate + Isopentenyl diphosphate → Diphosphate + trans,trans,cis-Geranylgeranyl diphosphate  (cytosol)
   Genes: B770_RS0102595

Genes: B770_RS0116655, B770_RS0102595

Subsystem: Cholesterol metabolism